Alcanivorax-pacificus (paromita98/RECONSTRUCTION-OF-GENOME-SCALE-METABOLIC-MODEL): L-threonine degradation V
Organism: Isoalcanivorax pacificus
5 reactions and 2 genes.

- L-Serine => NH3 + Pyruvate in the cytosol. L-serine ammonia-lyase (EC 4.3.1.19, 4.2.1.16), no gene assigned.
- L-Threonine => NH3 + 2-Oxobutyrate in the cytosol. L-threonine ammonia-lyase (2-oxobutanoate-forming) (EC 4.3.1.19, 4.2.1.16), encoded by NZ_CP004387_1_192970_194520.
- NAD + CoA + 3-Methyl-2-oxobutanoate => CO2 + NADH + Isobutyryl-CoA in the cytosol. 3-methyl-2-oxobutanoate:NAD+ oxidoreductase (CoA-mehtylpropanoylating) (EC 1.2.1.25), encoded by NZ_CP004387_1_1786635_1787879.
- NAD + CoA + 4MOP => CO2 + NADH + Isovaleryl-CoA in the cytosol. 4-methyl-2-oxopentanoate:NAD+ oxidoreductase (CoA-mehtylpropanoylating) (EC 1.2.1.25), encoded by NZ_CP004387_1_1786635_1787879.
- NAD + CoA + 3MOP => CO2 + NADH + 2-Methylbutyryl-CoA in the cytosol. (S)-3-methyl-2-oxopentanoate:NAD+ 2-oxidoreductase (CoA-methylbutanoylating) (EC 1.2.1.25), encoded by NZ_CP004387_1_1786635_1787879.

Genes: NZ_CP004387_1_192970_194520, NZ_CP004387_1_1786635_1787879